One subsystem of Model Exported from COBRA Toolbox (emilpaulitz/PCM), a genome-scale metabolic model of an organism or community that the file does not name: 3 reactions and 10 genes.

1. R08987, EC 2.1.1.-
   S-Adenosylmethionine + N1,N5,N10-Tri(hydroxyferuloyl) spermidine => Adenosylhomocysteine + H+, proton + N1,N5-Di(hydroxyferuloyl)-N10-sinapoyl spermidine  (chloroplast)
   Genes: lcl_CM022223.1_prot_KAF7056709.1_392 or lcl_CM022224.1_prot_KAF7063292.1_427
   Note: Imported from aragem model, gpr from Uniprot

2. sinapoylcholine sinapohydrolase, EC 3.1.1.49
   H2O, water + Sinapine => Choline + Sinapate  (chloroplast)
   Genes: Potri.004G054300 or Potri.011G064100 or Potri.T102501 or Potri.005G053100 or Potri.004G054400 or Potri.T143700 or Potri.T143600 or Potri.015G089700
   Note: Evidence and GPR from Uniprot or BRENDA

3. coniferin beta-D-glucosidase, EC 3.2.1.126
   H2O, water + Coniferin => Glucose + Coniferyl alcohol  (chloroplast)
   Note: Evidence and GPR from Uniprot or BRENDA

Genes: lcl_CM022223.1_prot_KAF7056709.1_392, lcl_CM022224.1_prot_KAF7063292.1_427, Potri.004G054300, Potri.011G064100, Potri.T102501, Potri.005G053100, Potri.004G054400, Potri.T143700, Potri.T143600, Potri.015G089700

Subsystem: Phenylpropanoid biosynthesis